Organism: Bos taurus
Category: Metabolite Pathway / Metabolic
Propagated by homology from SMP0016339

Reactions among these elements:
1. Dihydroxyacetone phosphate + NADH => Glycerol 3-phosphate + NAD; enzyme: Glycerol-3-phosphate dehydrogenase [NAD(+)], cytoplasmic (GPD1)
2. Tetradecanoyl-CoA  + Glycerol 3-phosphate => Coenzyme A + LysoPA(14:0/0:0); enzyme: Glycerol-3-phosphate acyltransferase (GNPAT), glycerol-3-phosphate acyltransferase
3. LysoPA(14:0/0:0) + Docosanoyl-CoA => Coenzyme A + PA(14:0/22:0); enzyme: 1-Acyl-sn-glycerol-3-phosphate acyltransferase (AGPAT1)
4. PA(14:0/22:0) + Water => DG(14:0/22:0/0:0) + Phosphate; enzyme: Phosphatidate phosphatase
5. DG(14:0/22:0/0:0) + Oleoyl-CoA => TG(14:0/22:0/18:1(9Z)) + Coenzyme A; enzyme: Diacylglycerol O-acyltransferase

Proteins:
Glycerol-3-phosphate dehydrogenase [NAD(+)], cytoplasmic (GPD1, Q5EA88)

Metabolites:
Coenzyme A; DG(14:0/22:0/0:0); Dihydroxyacetone phosphate; Docosanoyl-CoA; Glycerol 3-phosphate; Hydrogen Ion; LysoPA(14:0/0:0); NAD; NADH; Oleoyl-CoA; PA(14:0/22:0); Phosphate; Tetradecanoyl-CoA ; TG(14:0/22:0/18:1(9Z)); Water

Summary:
A triglyceride (TG, triacylglycerol, TAG, or triacylglyceride) is an ester derived from glycerol and three fatty acids. Triglycerides are the main constituents of body fat in humans and other animals, as well as vegetable fat. They are also present in the blood to enable the bidirectional transference of adipose fat and blood glucose from the liver, and are a major component of human skin oils. (Wikipedia) De novo biosynthesis of triglycerides is also known as the phosphatidic acid pathway, and it is mainly associated with the liver and adipose tissue. All membrane-localized enzymes are coloured dark green in the image. First, dihydroxyacetone phosphate (or glycerone phosphate) from glycolysis is used by the cytosolic enzyme glycerol-3-phosphate dehydrogenase [NAD(+)] to synthesize sn-glycerol 3-phosphate. Second, the mitochondrial outer membrane enzyme glycerol-3-phosphate acyltransferase esterifies an acyl-group to the sn-1 position of sn-glycerol 3-phosphate to form 1-acyl-sn-glycerol 3-phosphate (lysophosphatidic acid or LPA). The next three steps are localized to the endoplasmic reticulum membrane. The enzyme 1-acyl-sn-glycerol-3-phosphate acyltransferase converts LPA into phosphatidic acid (1,2-diacyl-sn-glycerol 3-phosphate) by esterifying an acyl-group to the sn-2 position of the glycerol backbone. Next, magnesium-dependent phosphatidate phosphatase catalyzes the conversion of phosphatidic acid into diacylglycerol. Last, the enzyme diacylglycerol O-acyltransferase synthesizes triacylglycerol from diacylglycerol and a fatty acyl-CoA.

References:
PMID 16305752, PMID 16276094, PMID 11860120, PMID 19393038, PMID 11827942, PMID 12077321

Pathway: De Novo Triacylglycerol Biosynthesis TG(14:0/22:0/18:1(9Z)) (SMP0151097)